One subsystem of filtered-Reactions.tbl (DriesClose/Validation-PaRMMoSaHN), a genome-scale metabolic model of an organism or community that the file does not name: 36 reactions and 16 genes.

- H2O + ATP => Phosphate + H+ + ADP in the cytosol. ATP phosphohydrolase (protein-secreting) (EC 7.1.2.2, 3.6.3.14), encoded by (EGBHEG_24755 and EGBHEG_24765) or EGBHEG_01710 or EGBHEG_01930 or EGBHEG_05205 or EGBHEG_05210 or EGBHEG_07350 or EGBHEG_15060 or EGBHEG_15105 or EGBHEG_18725 or EGBHEG_19315.
- ATP + 2'-Deoxy-5-hydroxymethylcytidine-5'-diphosphate <=> ADP + 2'-Deoxy-5-hydroxymethylcytidine-5'-triphosphate in the cytosol. ATP:2'-deoxy-5-hydroxymethylcytidine-5'-diphosphate phosphotransferase (EC 2.7.4.6), encoded by EGBHEG_24165.
- ATP + UDP <=> ADP + UTP in the cytosol. ATP:UDP phosphotransferase (EC 2.7.4.6), encoded by EGBHEG_24165.
- H2O + UTP => Phosphate + H+ + UDP in the cytosol. UTP phosphohydrolase (EC 3.6.1.15), no gene assigned.
- ATP + GDP <=> ADP + GTP in the cytosol. ATP:GDP phosphotransferase (EC 2.7.4.6), encoded by EGBHEG_24165.
- H2O + GTP => Phosphate + H+ + GDP in the cytosol. GTP phosphohydrolase (vesicle-releasing) (EC 3.6.1.15), no gene assigned.
- H2O + TPP => Phosphate + 2 H+ + Thiamine phosphate in the cytosol. Thiamin diphosphate phosphohydrolase (EC 3.6.1.15), no gene assigned.
- H2O + XTP => Phosphate + H+ + XDP in the cytosol. nucleoside-triphosphatase (XTP) (EC 3.6.1.15), no gene assigned.
- ATP + NDP <=> ADP + NTP in the cytosol. ATP:nucleoside-diphosphate phosphotransferase (EC 2.7.4.6), encoded by EGBHEG_24165.
- H2O + NTP => Phosphate + H+ + NDP in the cytosol. NTP phosphohydrolase (EC 3.6.1.15), no gene assigned.
- H2O + CTP => Phosphate + H+ + CDP in the cytosol. CTP phosphohydrolase (EC 3.6.1.15), no gene assigned.
- ATP + CDP <=> ADP + CTP in the cytosol. ATP:CDP phosphotransferase (EC 2.7.4.6), encoded by EGBHEG_24165.
- CDP + trdrd => H2O + dCDP + trdox in the cytosol. 2'-Deoxycytidine diphosphate:oxidized-thioredoxin 2'-oxidoreductase (EC 1.17.4.1), encoded by EGBHEG_24045 and EGBHEG_24050.
- ATP + dCDP <=> ADP + dCTP in the cytosol. ATP:dCDP phosphotransferase (EC 2.7.4.6), encoded by EGBHEG_24165.
- 2 H2O + dCTP => PPi + H+ + NH3 + dUMP in the cytosol. dCTP aminohydrolase (dUMP-forming) (EC 3.5.4.30), no gene assigned.
- H+ + ATP + dUMP <=> ADP + dUDP in the cytosol. ATP:dUMP phosphotransferase (EC 2.7.4.12, 2.7.4.13, 2.7.4.9), encoded by EGBHEG_24465.
- ATP + dUDP <=> ADP + dUTP in the cytosol. ATP:dUDP phosphotransferase (EC 2.7.4.6), encoded by EGBHEG_24165.
- H2O + dUTP => Phosphate + H+ + dUDP in the cytosol. dUTP nucleotidohydrolase (EC 3.6.1.15), no gene assigned.
- 5-10-Methylenetetrahydrofolate + dUMP => Dihydrofolate + dTMP in the cytosol. 5,10-Methylenetetrahydrofolate:dUMP C-methyltransferase (EC 2.1.1.45), encoded by EGBHEG_06010.
- H+ + ATP + dTMP <=> ADP + dTDP in the cytosol. ATP:dTMP phosphotransferase (EC 2.7.4.12, 2.7.4.13, 2.7.4.9), encoded by EGBHEG_24465.
- ATP + dTDP <=> ADP + TTP in the cytosol. ATP:dTDP phosphotransferase (EC 2.7.4.6), encoded by EGBHEG_24165.
- H2O + TTP => Phosphate + H+ + dTDP in the cytosol. NUCLEOSIDE-TRIPHOSPHATASE-RXN (EC 3.6.1.15), no gene assigned.
- 5-10-Methylenetetrahydrofolate + dUMP + FMNH2 <=> H+ + FMN + Tetrahydrofolate + dTMP in the cytosol. TMDSf (EC 2.1.1.45), encoded by EGBHEG_06010.
- H2O + dCTP => Phosphate + H+ + dCDP in the cytosol. nucleoside triphosphate phosphohydrolase (EC 3.6.1.15), no gene assigned.
- H2O + trdox + 2'-Deoxyribonucleoside diphosphate <=> trdrd + Ribonucleoside diphosphate in the cytosol. 2'-Deoxyribonucleoside diphosphate:oxidized-thioredoxin 2'-oxidoreductase (EC 1.17.4.1), encoded by EGBHEG_24045 and EGBHEG_24050.
- ADP + trdrd => H2O + dADP + trdox in the cytosol. 2'-Deoxyadenosine 5'-diphosphate:oxidized-thioredoxin 2'-oxidoreductase (EC 1.17.4.1), encoded by EGBHEG_24045 and EGBHEG_24050.
- ATP + dADP <=> ADP + dATP in the cytosol. ATP:dADP phosphotransferase (EC 2.7.4.6), encoded by EGBHEG_24165.
- H2O + dATP => Phosphate + H+ + dADP in the cytosol. nucleoside triphosphate phosphohydrolase (EC 3.6.1.15), no gene assigned.
- GDP + trdrd => H2O + dGDP + trdox in the cytosol. 2'-Deoxyguanosine 5'-diphosphate:oxidized-thioredoxin 2'-oxidoreductase (EC 1.17.4.1), encoded by EGBHEG_24045 and EGBHEG_24050.
- ATP + dGDP <=> ADP + dGTP in the cytosol. ATP:dGDP phosphotransferase (EC 2.7.4.6), encoded by EGBHEG_24165.
- H2O + dGTP => Phosphate + H+ + dGDP in the cytosol. nucleoside triphosphate phosphohydrolase (EC 3.6.1.15), no gene assigned.
- UDP + trdrd => H2O + dUDP + trdox in the cytosol. 2'-Deoxyuridine 5'-diphosphate:oxidized-thioredoxin 2'-oxidoreductase (EC 1.17.4.1), encoded by EGBHEG_24045 and EGBHEG_24050.
- H2O + ITP => Phosphate + H+ + IDP in the cytosol. ITP phosphohydrolase (EC 3.6.1.15), no gene assigned.
- ATP + IDP <=> ADP + ITP in the cytosol. ATP:IDP phosphotransferase (EC 2.7.4.6), encoded by EGBHEG_24165.
- ATP + dIDP <=> ADP + dITP in the cytosol. ATP:dIDP phosphotransferase (EC 2.7.4.6), encoded by EGBHEG_24165.
- H2O + dITP => Phosphate + H+ + dIDP in the cytosol. nucleoside-triphosphatase (dITP) (EC 3.6.1.15), no gene assigned.

Genes: EGBHEG_24755, EGBHEG_24765, EGBHEG_01710, EGBHEG_01930, EGBHEG_05205, EGBHEG_05210, EGBHEG_07350, EGBHEG_15060, EGBHEG_15105, EGBHEG_18725, EGBHEG_19315, EGBHEG_24165, EGBHEG_24465, EGBHEG_06010, EGBHEG_24045, EGBHEG_24050

Subsystem: pyrimidine deoxyribonucleotides de novo biosynthesis IV